formaldehyde assimilation II (assimilatory RuMP Cycle) in an organism or community that the file does not name
Subsystem of Pelethosoma_sp944332155_corn_gapFilled_adapted (ParkinsonLab/Chicken_microbiome), a genome-scale metabolic model of an organism or community that the file does not name. It holds 13 reactions and 2 genes.

1. D-fructose-1,6-bisphosphate D-glyceraldehyde-3-phosphate-lyase (glycerone-phosphate-forming) (rxn00786_c0), EC 4.1.2.13, 4.1.2.7
   D-fructose-1,6-bisphosphate ⇌ Glyceraldehyde3-phosphate + Glycerone-phosphate  (cytosol)
   Genes: k141_248_25111_25962

2. Sedoheptulose 1,7-bisphosphate D-glyceraldehyde-3-phosphate-lyase (rxn01334_c0), EC 4.1.2.13, 4.1.2.7
   Sedoheptulose 1,7-bisphosphate ⇌ D-Erythrose4-phosphate + Glycerone-phosphate  (cytosol)
   Genes: k141_248_25111_25962

3. D-Fructose 1-phosphate D-glyceraldehyde-3-phosphate-lyase (rxn01870_c0), EC 4.1.2.13, 4.1.2.7
   D-fructose-1-phosphate ⇌ D-Glyceraldehyde + Glycerone-phosphate  (cytosol)
   Genes: k141_248_25111_25962

4. beta-D-fructose-1,6-bisphosphate D-glyceraldehyde-3-phosphate-lyase (glycerone-phosphate-forming) (rxn15116_c0), EC 4.1.2.13, 4.1.2.7
   1,6-di-O-phosphonato-beta-D-fructofuranose ⇌ Glyceraldehyde3-phosphate + Glycerone-phosphate  (cytosol)
   Genes: k141_248_25111_25962

5. D-Fructose 6-phosphate:D-glyceraldehyde-3-phosphate glycolaldehyde transferase (rxn00785_c0), EC 2.2.1.1
   D-fructose-6-phosphate + Glyceraldehyde3-phosphate ⇌ D-Xylulose5-phosphate + D-Erythrose4-phosphate  (cytosol)
   Genes: k141_249_4115_2139

6. Sedoheptulose-7-phosphate:D-glyceraldehyde-3-phosphate glycolaldehyde transferase (rxn01200_c0), EC 2.2.1.1
   Glyceraldehyde3-phosphate + Sedoheptulose7-phosphate ⇌ ribose-5-phosphate + D-Xylulose5-phosphate  (cytosol)
   Genes: k141_249_4115_2139

7. sedoheptulose-7-phosphate:D-glyceraldehyde-3-phosphate glycolaldehydetransferase (rxn04443_c0), EC 2.2.1.1
   ribose-5-phosphate + Aminofructose 6-phosphate ⇌ Sedoheptulose7-phosphate + Iminoerythrose 4-phosphate  (cytosol)
   Genes: k141_249_4115_2139

8. D-Sedoheptulose-7-phosphate:thiamin diphosphate glycolaldehydetransferase (rxn04678_c0), EC 2.2.1.1
   Sedoheptulose7-phosphate + TPP ⇌ ribose-5-phosphate + 2-(1,2-Dihydroxyethyl)-TPP  (cytosol)
   Genes: k141_249_4115_2139

9. D-xylulose-5-phosphate:thiamin diphosphate glycolaldehydetransferase (rxn04676_c0), EC 2.2.1.1
   D-Xylulose5-phosphate + TPP ⇌ Glyceraldehyde3-phosphate + 2-(1,2-Dihydroxyethyl)-TPP  (cytosol)
   Genes: k141_249_4115_2139

10. Sedoheptulose-7-phosphate:D-glyceraldehyde-3-phosphate glycolaldehyde transferase (rxn15228_c0), EC 2.2.1.1
   Glyceraldehyde3-phosphate + Sedoheptulose7-phosphate ⇌ D-Xylulose5-phosphate + alpha-D-Ribose 5-phosphate  (cytosol)
   Genes: k141_249_4115_2139

11. beta-D-Fructose 6-phosphate:D-glyceraldehyde-3-phosphate glycolaldehyde transferase (rxn15271_c0), EC 2.2.1.1
   Glyceraldehyde3-phosphate + 6-O-phosphonato-beta-D-fructofuranose ⇌ D-Xylulose5-phosphate + D-Erythrose4-phosphate  (cytosol)
   Genes: k141_249_4115_2139

12. sedoheptulose-7-phosphate:D-glyceraldehyde-3-phosphate glycolaldehydetransferase (rxn15630_c0), EC 2.2.1.1
   Aminofructose 6-phosphate + alpha-D-Ribose 5-phosphate ⇌ Sedoheptulose7-phosphate + Iminoerythrose 4-phosphate  (cytosol)
   Genes: k141_249_4115_2139

13. D-Sedoheptulose-7-phosphate:thiamin diphosphate glycolaldehydetransferase (rxn15640_c0), EC 2.2.1.1
   Sedoheptulose7-phosphate + TPP ⇌ 2-(1,2-Dihydroxyethyl)-TPP + alpha-D-Ribose 5-phosphate  (cytosol)
   Genes: k141_249_4115_2139

Genes: k141_249_4115_2139, k141_248_25111_25962